Path2Models BMID000000140486: Lysine biosynthesis
Organism: Legionella pneumophila (strain Lens)
12 reactions and 10 genes.
The model assigns no subsystems; reactions are grouped by the KEGG pathway of their KEGG reaction, so a group may be only a fragment of its pathway. Arrows are two-way because the pipeline did not curate directions.

- ATP + L-aspartate(1-) <-> 4-phosphonato-L-aspartic acid(2-) + ADP in the intracellular. ATP:L-aspartate 4-phosphotransferase (EC 2.7.2.4), encoded by lpl1775.
- H(+) + 4-phosphonato-L-aspartic acid(2-) + NADPH <-> L-aspartate 4-semialdehyde + NADP(+) + phosphate in the intracellular. L-Aspartate-4-semialdehyde:NADP+ oxidoreductase (phosphorylating) (EC 1.2.1.11), encoded by lpl2221.
- pyruvate + L-aspartate 4-semialdehyde <-> H(+) + H2O + (4S)-4-hydroxy-2,3,4,5-tetrahydro-(2S)-dipicolinate in the intracellular. L-aspartate-4-semialdehyde hydro-lyase [adding pyruvate and cyclizing; (2S,4S)-4-hydroxy-2,3,4,5-tetrahydrodipicolinate-forming] (EC 4.3.3.-, 4.3.3.7), encoded by lpl2234.
- H(+) + NADPH + (S)-2,3-dihydrodipicolinate <-> (S)-2,3,4,5-tetrahydrodipicolinate(2-) + NADP(+) in the intracellular. 2,3,4,5-Tetrahydrodipicolinate:NADP+ oxidoreductase (EC 1.3.1.26), encoded by lpl0131.
- H(+) + NADH(2-) + (S)-2,3-dihydrodipicolinate <-> (S)-2,3,4,5-tetrahydrodipicolinate(2-) + NAD(+) in the intracellular. 2,3,4,5-Tetrahydrodipicolinate:NAD+ oxidoreductase (EC 1.3.1.26), encoded by lpl0131.
- H2O + (S)-2,3,4,5-tetrahydrodipicolinate(2-) + succinyl-CoA(5-) <-> CoA + L-2-succinylamino-6-oxoheptanedioate(3-) in the intracellular. Succinyl-CoA:2,3,4,5-tetrahydropyridine-2,6-dicarboxylate N-succinyltransferase (EC 2.3.1.117), encoded by lpl0919.
- H(+) + UDP-N-acetylmuramoyl-L-alanyl-D-glutamyl-6-carboxy-L-lysyl-D-alanyl-D-alanine + ADP + phosphate <-> UDP-N-acetylmuramoyl-L-alanyl-D-gamma-glutamyl-meso-2,6-diaminoheptanedioate(4-) + ATP + D-alanyl-D-alanine in the intracellular. UDP-N-acetylmuramoyl-L-alanyl-D-glutamyl-meso-2,6-diaminoheptanedioate:D-alanyl-D-alanine ligase(ADP-forming) (EC 6.3.2.10, 6.3.2.15), encoded by lpl2541.
- H(+) + UDP-N-acetylmuramoyl-L-alanyl-D-gamma-glutamyl-meso-2,6-diaminoheptanedioate(4-) + ADP + phosphate <-> ATP + meso-2,6-diaminopimelic acid dizwitterion + UDP-N-acetylmuramoyl-L-alanyl-D-glutamate(4-) in the intracellular. UDP-N-acetylmuramoyl-L-alanyl-D-glutamate:(L)-meso-2,6-diaminoheptanedioate gamma-ligase (ADP-forming) (EC 6.3.2.13), encoded by lpl0948.
- (2S,6S)-2,6-diaminopimelic acid dizwitterion <-> meso-2,6-diaminopimelic acid dizwitterion in the intracellular. LL-2,6-Diaminoheptanedioate 2-epimerase (EC 5.1.1.7), encoded by lpl0407.
- H(+) + meso-2,6-diaminopimelic acid dizwitterion <-> CO(2) + L-lysinium(1+) in the intracellular. meso-2,6-diaminoheptanedioate carboxy-lyase (L-lysine-forming) (EC 4.1.1.20), encoded by lpl1775.
- succinate(2-) + (2S,6S)-2,6-diaminopimelic acid dizwitterion <-> N-(3-carboxylatopropionyl)-LL-2,6-diaminopimelate(2-) + H2O in the intracellular. N-Succinyl-LL-2,6-diaminoheptanedioate amidohydrolase (EC 3.5.1.18), encoded by lpl0918.
- H2O + but-1-ene-1,2,4-tricarboxylate <-> (2R)-homocitrate in the intracellular. 2-Hydroxybutane-1,2,4-tricarboxylate hydro-lyase (EC 4.2.1.114, 4.2.1.36, 4.2.1.79), encoded by lpl1653.